NL_bin_38_pep (JianfengLiu1/Biohydrogen_GEMs_iMeta): Tyrosine, Tryptophan, and Phenylalanine Metabolism
Organism: an organism or community that the file does not name
18 reactions and 11 genes.
The model file names no subsystems; reactions are grouped by the subsystem or pathway that their identifiers have in BiGG, VMH, KEGG or MetaCyc, so a group may be only a fragment of its pathway.

1. 3-deoxy-D-arabino-heptulosonate 7-phosphate synthetase (DDPA), EC 2.5.1.54
   D-Erythrose 4-phosphate + H2O + Phosphoenolpyruvate -> 2-Dehydro-3-deoxy-D-arabino-heptonate 7-phosphate + Phosphate  (cytosol)
   Genes: NL_bin_38_GM001196
   Rhea 14717, 14718; KEGG R01826; MetaNetX MNXR97218

2. 3-dehydroquinate synthase (DHQS), EC 4.2.3.4
   2-Dehydro-3-deoxy-D-arabino-heptonate 7-phosphate -> 3-Dehydroquinate + Phosphate  (cytosol)
   Rhea 21968, 21969; KEGG R03083; MetaNetX MNXR97447

3. 3-dehydroquinate dehydratase, irreversible (DHQTi), EC 4.2.1.10
   3-Dehydroquinate -> 3-Dehydroshikimate + H2O  (cytosol)
   Genes: NL_bin_38_GM000813 or NL_bin_38_GM001159
   Rhea 21096, 21097; KEGG R03084; MetaNetX MNXR97449

4. Shikimate dehydrogenase (SHK3Dr), EC 1.1.1.25, 1.1.1.282
   3-Dehydroshikimate + H+ + Nicotinamide adenine dinucleotide phosphate - reduced <-> Nicotinamide adenine dinucleotide phosphate + Shikimate  (cytosol)
   Genes: NL_bin_38_GM000812
   Rhea 17737, 17738; KEGG R02413; MetaNetX MNXR104378

5. Shikimate kinase (SHKK), EC 2.7.1.71
   ATP + Shikimate -> ADP + H+ + Shikimate 5-phosphate  (cytosol)
   Genes: NL_bin_38_GM000704
   Rhea 13121, 13122; KEGG R02412; MetaNetX MNXR104379

6. 3-phosphoshikimate 1-carboxyvinyltransferase (PSCVT), EC 2.5.1.19
   Phosphoenolpyruvate + Shikimate 5-phosphate <-> 5-O-(1-Carboxyvinyl)-3-phosphoshikimate + Phosphate  (cytosol)
   Genes: NL_bin_38_GM000809
   Rhea 21256, 21257; KEGG R03460; MetaNetX MNXR103226

7. Chorismate synthase (CHORS), EC 4.2.3.5
   5-O-(1-Carboxyvinyl)-3-phosphoshikimate -> Chorismate + Phosphate  (cytosol)
   Genes: NL_bin_38_GM000810
   Rhea 21020, 21021; KEGG R01714; MetaNetX MNXR96709

8. Chorismate mutase (CHORM), EC 5.4.99.5
   Chorismate -> Prephenate  (cytosol)
   Genes: NL_bin_38_GM000811 or NL_bin_38_GM001196
   Rhea 13897, 13898; KEGG R01715; MetaNetX MNXR96708

9. Prephenate dehydratase (PPNDH), EC 4.2.1.51, 4.2.1.91
   H+ + Prephenate -> CO2 + H2O + Phenylpyruvate  (cytosol)
   Genes: NL_bin_38_GM000811
   Rhea 21648, 21649; KEGG R01373; MetaNetX MNXR126086

10. Phenylalanine transaminase (PHETA1), EC 2.6.1.1, 2.6.1.5, 2.6.1.57, 2.6.1.9
   2-Oxoglutarate + L-Phenylalanine <-> L-Glutamate + Phenylpyruvate  (cytosol)
   Genes: NL_bin_38_GM001304 or NL_bin_38_GM001614
   Rhea 25152, 25153; KEGG R00694; MetaNetX MNXR126234

11. Tyrosine transaminase (TYRTA), EC 2.6.1.1, 2.6.1.5, 2.6.1.57, 2.6.1.9
   2-Oxoglutarate + L-Tyrosine <-> 3-(4-Hydroxyphenyl)pyruvate + L-Glutamate  (cytosol)
   Genes: NL_bin_38_GM001304 or NL_bin_38_GM001614
   Rhea 15093, 15094; KEGG R00734; MetaNetX MNXR105000

12. Tyrosine transaminase  irreversible (TYRTAi), EC 2.6.1.1, 2.6.1.5, 2.6.1.57, 2.6.1.9
   3-(4-Hydroxyphenyl)pyruvate + L-Glutamate -> 2-Oxoglutarate + L-Tyrosine  (cytosol)
   Genes: NL_bin_38_GM001614
   Rhea 15093, 15094; KEGG R00734; MetaNetX MNXR105000

13. Prephenate dehydrogenase (PPND), EC 1.3.1.12
   Nicotinamide adenine dinucleotide + Prephenate -> 3-(4-Hydroxyphenyl)pyruvate + CO2 + Nicotinamide adenine dinucleotide - reduced  (cytosol)
   Rhea http://identifiers.org/rhea/13869,http://identifiers.org/rhea/13870,http://identifiers.org/rhea/13871,http://identifiers.org/rhea/13872

14. Tryptophanase (L-tryptophan) (TRPAS2), EC 4.1.99.1
   H2O + L-Tryptophan <-> Indole + Ammonium + Pyruvate  (cytosol)
   Genes: NL_bin_38_GM001467
   Rhea 19553, 19554; KEGG R00673; MetaNetX MNXR104941

15. Anthranilate phosphoribosyltransferase (ANPRT), EC 2.4.2.18
   Anthranilate + 5-Phospho-alpha-D-ribose 1-diphosphate -> N-(5-Phospho-D-ribosyl)anthranilate + Diphosphate  (cytosol)
   Rhea http://identifiers.org/rhea/11768,http://identifiers.org/rhea/11769,http://identifiers.org/rhea/11770,http://identifiers.org/rhea/11771

16. Phosphoribosylanthranilate isomerase (irreversible) (PRAIi), EC 5.3.1.24
   N-(5-Phospho-D-ribosyl)anthranilate -> 1-(2-Carboxyphenylamino)-1-deoxy-D-ribulose 5-phosphate  (cytosol)
   Rhea http://identifiers.org/rhea/21540,http://identifiers.org/rhea/21541,http://identifiers.org/rhea/21542,http://identifiers.org/rhea/21543

17. Indole-3-glycerol-phosphate synthase (IGPS), EC 4.1.1.48
   1-(2-Carboxyphenylamino)-1-deoxy-D-ribulose 5-phosphate + H+ -> C'-(3-Indolyl)-glycerol 3-phosphate + CO2 + H2O  (cytosol)
   Rhea http://identifiers.org/rhea/23476,http://identifiers.org/rhea/23477,http://identifiers.org/rhea/23478,http://identifiers.org/rhea/23479

18. Tryptophan synthase (indoleglycerol phosphate) (TRPS3), EC 4.1.2.8, 4.2.1.20
   C'-(3-Indolyl)-glycerol 3-phosphate -> Glyceraldehyde 3-phosphate + Indole  (cytosol)
   Rhea http://identifiers.org/rhea/14081,http://identifiers.org/rhea/14082,http://identifiers.org/rhea/14083,http://identifiers.org/rhea/14084

Genes: NL_bin_38_GM000811, NL_bin_38_GM001196, NL_bin_38_GM000810, NL_bin_38_GM000813, NL_bin_38_GM001159, NL_bin_38_GM001304, NL_bin_38_GM001614, NL_bin_38_GM000809, NL_bin_38_GM000812, NL_bin_38_GM000704, NL_bin_38_GM001467